Burkholderia pseudomallei K96243 (ModelSEED/ProjectNotebooks): Valine, leucine and isoleucine biosynthesis
Organism: Burkholderia pseudomallei K96243
10 reactions and 8 genes.
The model file names no subsystems; reactions are grouped by the subsystem or pathway that their identifiers have in BiGG, VMH, KEGG or MetaCyc, so a group may be only a fragment of its pathway.

1. L-Valine:pyruvate aminotransferase, EC 2.6.1.66
   L-Valine + Pyruvate <=> 3-Methyl-2-oxobutanoate + L-Alanine  (cytosol)
   Genes: peg_3433

2. 3-Carboxy-3-hydroxy-4-methylpentanoate 3-methyl-2-oxobutanoate-lyase, EC 2.3.3.13, 4.1.3.12
   3-Methyl-2-oxobutanoate + Acetyl-CoA + H2O => H+ + CoA + 2-Isopropylmalate  (cytosol)
   Genes: peg_3551

3. 2-Isopropylmalate hydro-lyase, EC 4.2.1.33
   2-Isopropylmalate <=> 2-Isopropylmaleate + H2O  (cytosol)
   Genes: peg_1756 or peg_1754

4. 3-Isopropylmalate hydro-lyase, EC 4.2.1.33
   3-Isopropylmalate <=> 2-Isopropylmaleate + H2O  (cytosol)
   Genes: peg_1756 and peg_1754

5. (R)-2,3-Dihydroxy-3-methylpentanoate:NADP+ oxidoreductase, EC 1.1.1.86
   NADP + 2,3-Dihydroxy-3-methylvalerate <=> (R)-3-Hydroxy-3-methyl-2-oxopentanoate + H+ + NADPH  (cytosol)
   Genes: peg_729 or peg_3548

6. (S)-2-Aceto-2-hydroxybutanoate:NADP+ oxidoreductase (isomerizing), EC 1.1.1.86, 5.4.99.3
   2-Aceto-2-hydroxybutanoate <=> (R)-3-Hydroxy-3-methyl-2-oxopentanoate  (cytosol)
   Genes: peg_729 or peg_3548

7. (R)-2,3-Dihydroxy-3-methylpentanoate hydro-lyase, EC 4.2.1.9
   2,3-Dihydroxy-3-methylvalerate => 3MOP + H2O  (cytosol)
   Genes: peg_3366

8. 3-Isopropylmalate:NAD+ oxidoreductase, EC 1.1.1.85
   NAD + 3-Isopropylmalate <=> H+ + NADH + 2-isopropyl-3-oxosuccinate  (cytosol)
   Genes: peg_1753

9. 2-Oxo-4-methyl-3-carboxypentanoate decarboxylation
   H+ + 2-isopropyl-3-oxosuccinate => CO2 + 4MOP  (cytosol)
   Genes: none (spontaneous)

10. (R)-2,3-Dihydroxy-3-methylbutanoate:NADP+ oxidoreductase, EC 1.1.1.86
   2,3-Dihydroxy-isovalerate + NADP <=> H+ + 2-Oxo-3-hydroxyisovalerate + NADPH  (cytosol)
   Genes: peg_729 or peg_3548

Genes: peg_3551, peg_3433, peg_729, peg_3548, peg_3366, peg_1756, peg_1754, peg_1753